A KEGG organism pathway
Organism: Salmonella enterica subsp. enterica serovar Dublin (Prokaryotes > Bacteria > Enterobacteria > Salmonella) (part 1 of 10)
The steps and any description are KEGG's general ones. This genome's genes are matched to them by orthology.

[Reaction sequence 1]
(1) Acetyl-[acyl-carrier protein] + Malonyl-[acyl-carrier protein] <=> Acetoacetyl-[acp]. Acetyl-[acyl-carrier protein] + Malonyl-[acyl-carrier protein] <=> Acetoacetyl-[acp] + CO2 + Acyl-carrier protein (R04355, EC 2.3.1.179, 2.3.1.41). Catalysed by 3-oxoacyl-[acyl-carrier-protein] synthase I: SeD_A2731; 3-oxoacyl-[acyl-carrier-protein] synthase II: fabF (SeD_A2172).
(2) Acetoacetyl-[acp] <=> (3R)-3-Hydroxybutanoyl-[acyl-carrier protein]. (3R)-3-Hydroxybutanoyl-[acyl-carrier protein] + NADP+ <=> Acetoacetyl-[acp] + NADPH + H+ (R04533, EC 1.1.1.100). Catalysed by 3-oxoacyl-[acyl-carrier protein] reductase: fabG (SeD_A2174).
(3) (3R)-3-Hydroxybutanoyl-[acyl-carrier protein] <=> But-2-enoyl-[acyl-carrier protein]. (3R)-3-Hydroxybutanoyl-[acyl-carrier protein] <=> But-2-enoyl-[acyl-carrier protein] + H2O (R04428, EC 4.2.1.59). Catalysed by 3-hydroxyacyl-[acyl-carrier protein] dehydratase / trans-2-decenoyl-[acyl-carrier protein] isomerase: fabA (SeD_A1142); 3-hydroxyacyl-[acyl-carrier-protein] dehydratase: fabZ (SeD_A0249).
(4) But-2-enoyl-[acyl-carrier protein] <=> Butyryl-[acp]. Butyryl-[acp] + NAD+ <=> But-2-enoyl-[acyl-carrier protein] + NADH + H+ (R04429, EC 1.3.1.9). Catalysed by enoyl-[acyl-carrier protein] reductase I: fabI (SeD_A1632). Alternatively: Butyryl-[acp] + NADP+ <=> But-2-enoyl-[acyl-carrier protein] + NADPH + H+ (R04430, EC 1.3.1.10). Catalysed by enoyl-[acyl-carrier protein] reductase I: fabI.
(5) Butyryl-[acp] + Malonyl-[acyl-carrier protein] <=> 3-Oxohexanoyl-[acp]. Butyryl-[acp] + Malonyl-[acyl-carrier protein] <=> 3-Oxohexanoyl-[acp] + CO2 + Acyl-carrier protein (R04952, EC 2.3.1.179, 2.3.1.41). Catalysed by 3-oxoacyl-[acyl-carrier-protein] synthase I: SeD_A2731; 3-oxoacyl-[acyl-carrier-protein] synthase II: fabF.
(6) 3-Oxohexanoyl-[acp] <=> (3R)-3-Hydroxyhexanoyl-[acyl-carrier protein]. (3R)-3-Hydroxyhexanoyl-[acyl-carrier protein] + NADP+ <=> 3-Oxohexanoyl-[acp] + NADPH + H+ (R04953, EC 1.1.1.100). Catalysed by 3-oxoacyl-[acyl-carrier protein] reductase: fabG.
(7) (3R)-3-Hydroxyhexanoyl-[acyl-carrier protein] <=> trans-Hex-2-enoyl-[acp]. (3R)-3-Hydroxyhexanoyl-[acyl-carrier protein] <=> trans-Hex-2-enoyl-[acp] + H2O (R04954, EC 4.2.1.59). Catalysed by 3-hydroxyacyl-[acyl-carrier protein] dehydratase / trans-2-decenoyl-[acyl-carrier protein] isomerase: fabA; 3-hydroxyacyl-[acyl-carrier-protein] dehydratase: fabZ.
(8) trans-Hex-2-enoyl-[acp] <=> Hexanoyl-[acp]. Hexanoyl-[acp] + NAD+ <=> trans-Hex-2-enoyl-[acp] + NADH + H+ (R04955, EC 1.3.1.9). Catalysed by enoyl-[acyl-carrier protein] reductase I: fabI. Alternatively: Hexanoyl-[acp] + NADP+ <=> trans-Hex-2-enoyl-[acp] + NADPH + H+ (R04956, EC 1.3.1.10). Catalysed by enoyl-[acyl-carrier protein] reductase I: fabI.
(9) Hexanoyl-[acp] + Malonyl-[acyl-carrier protein] <=> 3-Oxooctanoyl-[acp]. Hexanoyl-[acp] + Malonyl-[acyl-carrier protein] <=> 3-Oxooctanoyl-[acp] + CO2 + Acyl-carrier protein (R04957, EC 2.3.1.179, 2.3.1.41). Catalysed by 3-oxoacyl-[acyl-carrier-protein] synthase I: SeD_A2731; 3-oxoacyl-[acyl-carrier-protein] synthase II: fabF.
(10) 3-Oxooctanoyl-[acp] <=> (3R)-3-Hydroxyoctanoyl-[acyl-carrier protein]. (3R)-3-Hydroxyoctanoyl-[acyl-carrier protein] + NADP+ <=> 3-Oxooctanoyl-[acp] + NADPH + H+ (R04536, EC 1.1.1.100). Catalysed by 3-oxoacyl-[acyl-carrier protein] reductase: fabG.
(11) (3R)-3-Hydroxyoctanoyl-[acyl-carrier protein] <=> trans-Oct-2-enoyl-[acp]. (3R)-3-Hydroxyoctanoyl-[acyl-carrier protein] <=> trans-Oct-2-enoyl-[acp] + H2O (R04537, EC 4.2.1.59). Catalysed by 3-hydroxyacyl-[acyl-carrier protein] dehydratase / trans-2-decenoyl-[acyl-carrier protein] isomerase: fabA; 3-hydroxyacyl-[acyl-carrier-protein] dehydratase: fabZ.
(12) trans-Oct-2-enoyl-[acp] <=> Octanoyl-[acp]. Octanoyl-[acp] + NAD+ <=> trans-Oct-2-enoyl-[acp] + NADH + H+ (R04958, EC 1.3.1.9). Catalysed by enoyl-[acyl-carrier protein] reductase I: fabI. Alternatively: Octanoyl-[acp] + NADP+ <=> trans-Oct-2-enoyl-[acp] + NADPH + H+ (R04959, EC 1.3.1.10). Catalysed by enoyl-[acyl-carrier protein] reductase I: fabI.
(13) Octanoyl-[acp] + Malonyl-[acyl-carrier protein] <=> 3-Oxodecanoyl-[acp]. Octanoyl-[acp] + Malonyl-[acyl-carrier protein] <=> 3-Oxodecanoyl-[acp] + CO2 + Acyl-carrier protein (R04960, EC 2.3.1.179, 2.3.1.41). Catalysed by 3-oxoacyl-[acyl-carrier-protein] synthase I: SeD_A2731; 3-oxoacyl-[acyl-carrier-protein] synthase II: fabF.
(14) 3-Oxodecanoyl-[acp] <=> (3R)-3-Hydroxydecanoyl-[acyl-carrier protein]. (3R)-3-Hydroxydecanoyl-[acyl-carrier protein] + NADP+ <=> 3-Oxodecanoyl-[acp] + NADPH (R04534, EC 1.1.1.100). Catalysed by 3-oxoacyl-[acyl-carrier protein] reductase: fabG.
(15) (3R)-3-Hydroxydecanoyl-[acyl-carrier protein] <=> trans-Dec-2-enoyl-[acp]. (3R)-3-Hydroxydecanoyl-[acyl-carrier protein] <=> trans-Dec-2-enoyl-[acp] + H2O (R04535, EC 4.2.1.59). Catalysed by 3-hydroxyacyl-[acyl-carrier protein] dehydratase / trans-2-decenoyl-[acyl-carrier protein] isomerase: fabA; 3-hydroxyacyl-[acyl-carrier-protein] dehydratase: fabZ.
(16) trans-Dec-2-enoyl-[acp] <=> Decanoyl-[acp]. Decanoyl-[acp] + NAD+ <=> trans-Dec-2-enoyl-[acp] + NADH + H+ (R04961, EC 1.3.1.9). Catalysed by enoyl-[acyl-carrier protein] reductase I: fabI. Alternatively: Decanoyl-[acp] + NADP+ <=> trans-Dec-2-enoyl-[acp] + NADPH + H+ (R04962, EC 1.3.1.10). Catalysed by enoyl-[acyl-carrier protein] reductase I: fabI.
(17) Decanoyl-[acp] + Malonyl-[acyl-carrier protein] <=> 3-Oxododecanoyl-[acp]. Decanoyl-[acp] + Malonyl-[acyl-carrier protein] <=> 3-Oxododecanoyl-[acp] + CO2 + Acyl-carrier protein (R04963, EC 2.3.1.179, 2.3.1.41). Catalysed by 3-oxoacyl-[acyl-carrier-protein] synthase I: SeD_A2731; 3-oxoacyl-[acyl-carrier-protein] synthase II: fabF.
(18) 3-Oxododecanoyl-[acp] <=> (3R)-3-Hydroxydodecanoyl-[acyl-carrier protein]. (3R)-3-Hydroxydodecanoyl-[acyl-carrier protein] + NADP+ <=> 3-Oxododecanoyl-[acp] + NADPH + H+ (R04964, EC 1.1.1.100). Catalysed by 3-oxoacyl-[acyl-carrier protein] reductase: fabG.
(19) (3R)-3-Hydroxydodecanoyl-[acyl-carrier protein] <=> trans-Dodec-2-enoyl-[acp]. (3R)-3-Hydroxydodecanoyl-[acyl-carrier protein] <=> trans-Dodec-2-enoyl-[acp] + H2O (R04965, EC 4.2.1.59). Catalysed by 3-hydroxyacyl-[acyl-carrier protein] dehydratase / trans-2-decenoyl-[acyl-carrier protein] isomerase: fabA; 3-hydroxyacyl-[acyl-carrier-protein] dehydratase: fabZ.
(20) trans-Dodec-2-enoyl-[acp] <=> Dodecanoyl-[acyl-carrier protein]. Dodecanoyl-[acyl-carrier protein] + NAD+ <=> trans-Dodec-2-enoyl-[acp] + NADH + H+ (R04724, EC 1.3.1.9). Catalysed by enoyl-[acyl-carrier protein] reductase I: fabI. Alternatively: Dodecanoyl-[acyl-carrier protein] + NADP+ <=> trans-Dodec-2-enoyl-[acp] + NADPH + H+ (R04725, EC 1.3.1.10). Catalysed by enoyl-[acyl-carrier protein] reductase I: fabI.
(21) Dodecanoyl-[acyl-carrier protein] + Malonyl-[acyl-carrier protein] <=> 3-Oxotetradecanoyl-[acp]. Dodecanoyl-[acyl-carrier protein] + Malonyl-[acyl-carrier protein] <=> 3-Oxotetradecanoyl-[acp] + CO2 + Acyl-carrier protein (R04726, EC 2.3.1.179, 2.3.1.41). Catalysed by 3-oxoacyl-[acyl-carrier-protein] synthase I: SeD_A2731; 3-oxoacyl-[acyl-carrier-protein] synthase II: fabF.
(22) 3-Oxotetradecanoyl-[acp] <=> (3R)-3-Hydroxytetradecanoyl-[acyl-carrier protein]. (3R)-3-Hydroxytetradecanoyl-[acyl-carrier protein] + NADP+ <=> 3-Oxotetradecanoyl-[acp] + NADPH + H+ (R04566, EC 1.1.1.100). Catalysed by 3-oxoacyl-[acyl-carrier protein] reductase: fabG.
(23) (3R)-3-Hydroxytetradecanoyl-[acyl-carrier protein] <=> trans-Tetradec-2-enoyl-[acp]. (3R)-3-Hydroxytetradecanoyl-[acyl-carrier protein] <=> trans-Tetradec-2-enoyl-[acp] + H2O (R04568, EC 4.2.1.59). Catalysed by 3-hydroxyacyl-[acyl-carrier protein] dehydratase / trans-2-decenoyl-[acyl-carrier protein] isomerase: fabA; 3-hydroxyacyl-[acyl-carrier-protein] dehydratase: fabZ.
(24) trans-Tetradec-2-enoyl-[acp] <=> Tetradecanoyl-[acp]. Tetradecanoyl-[acp] + NAD+ <=> trans-Tetradec-2-enoyl-[acp] + NADH + H+ (R04966, EC 1.3.1.9). Catalysed by enoyl-[acyl-carrier protein] reductase I: fabI. Alternatively: Tetradecanoyl-[acp] + NADP+ <=> trans-Tetradec-2-enoyl-[acp] + NADPH + H+ (R04967, EC 1.3.1.10). Catalysed by enoyl-[acyl-carrier protein] reductase I: fabI.
(25) Tetradecanoyl-[acp] + Malonyl-[acyl-carrier protein] <=> 3-Oxohexadecanoyl-[acp]. Tetradecanoyl-[acp] + Malonyl-[acyl-carrier protein] <=> 3-Oxohexadecanoyl-[acp] + CO2 + Acyl-carrier protein (R04968, EC 2.3.1.179, 2.3.1.41). Catalysed by 3-oxoacyl-[acyl-carrier-protein] synthase I: SeD_A2731; 3-oxoacyl-[acyl-carrier-protein] synthase II: fabF.
(26) 3-Oxohexadecanoyl-[acp] <=> (3R)-3-Hydroxypalmitoyl-[acyl-carrier protein]. (3R)-3-Hydroxypalmitoyl-[acyl-carrier protein] + NADP+ <=> 3-Oxohexadecanoyl-[acp] + NADPH + H+ (R04543, EC 1.1.1.100). Catalysed by 3-oxoacyl-[acyl-carrier protein] reductase: fabG.
(27) (3R)-3-Hydroxypalmitoyl-[acyl-carrier protein] <=> trans-Hexadec-2-enoyl-[acp]. (3R)-3-Hydroxypalmitoyl-[acyl-carrier protein] <=> trans-Hexadec-2-enoyl-[acp] + H2O (R04544, EC 4.2.1.59). Catalysed by 3-hydroxyacyl-[acyl-carrier protein] dehydratase / trans-2-decenoyl-[acyl-carrier protein] isomerase: fabA; 3-hydroxyacyl-[acyl-carrier-protein] dehydratase: fabZ.
(28) trans-Hexadec-2-enoyl-[acp] <=> Hexadecanoyl-[acp]. Hexadecanoyl-[acp] + NAD+ <=> trans-Hexadec-2-enoyl-[acp] + NADH + H+ (R04969, EC 1.3.1.9). Catalysed by enoyl-[acyl-carrier protein] reductase I: fabI. Alternatively: Hexadecanoyl-[acp] + NADP+ <=> trans-Hexadec-2-enoyl-[acp] + NADPH + H+ (R04970, EC 1.3.1.10). Catalysed by enoyl-[acyl-carrier protein] reductase I: fabI.

[Reaction sequence 2 (genes listed for only part of it)]
(1) Palmitoyl-CoA <=> trans-Hexadec-2-enoyl-CoA. Palmitoyl-CoA + FAD <=> trans-Hexadec-2-enoyl-CoA + FADH2 (R01279, EC 1.3.8.7). Catalysed by acyl-CoA dehydrogenase: SeD_A0960.
(2) trans-Hexadec-2-enoyl-CoA <=> (S)-3-Hydroxyhexadecanoyl-CoA. (S)-3-Hydroxyhexadecanoyl-CoA <=> trans-Hexadec-2-enoyl-CoA + H2O (R04738, EC 4.2.1.17). Catalysed by 3-hydroxyacyl-CoA dehydrogenase / enoyl-CoA hydratase / 3-hydroxybutyryl-CoA epimerase: fadJ (SeD_A2742); 3-hydroxyacyl-CoA dehydrogenase / enoyl-CoA hydratase / 3-hydroxybutyryl-CoA epimerase / enoyl-CoA isomerase: fadB (SeD_A4369).
(3) (S)-3-Hydroxyhexadecanoyl-CoA <=> 3-Oxopalmitoyl-CoA. (S)-3-Hydroxyhexadecanoyl-CoA + NAD+ <=> 3-Oxopalmitoyl-CoA + NADH + H+ (R04737, EC 1.1.1.35). Catalysed by 3-hydroxyacyl-CoA dehydrogenase / enoyl-CoA hydratase / 3-hydroxybutyryl-CoA epimerase: fadJ; 3-hydroxyacyl-CoA dehydrogenase / enoyl-CoA hydratase / 3-hydroxybutyryl-CoA epimerase / enoyl-CoA isomerase: fadB.
(4) 3-Oxopalmitoyl-CoA <=> Tetradecanoyl-CoA + Acetyl-CoA. Tetradecanoyl-CoA + Acetyl-CoA <=> CoA + 3-Oxopalmitoyl-CoA (R03991, EC 2.3.1.16). Catalysed by acetyl-CoA acyltransferase: fadI (SeD_A2743), fadA (SeD_A4368).
(5) Tetradecanoyl-CoA <=> trans-Tetradec-2-enoyl-CoA. Tetradecanoyl-CoA + FAD <=> trans-Tetradec-2-enoyl-CoA + FADH2 (R03990, EC 1.3.8.7). Catalysed by acyl-CoA dehydrogenase: SeD_A0960.
(6) trans-Tetradec-2-enoyl-CoA <=> (S)-3-Hydroxytetradecanoyl-CoA. (S)-3-Hydroxytetradecanoyl-CoA <=> trans-Tetradec-2-enoyl-CoA + H2O (R04740, EC 4.2.1.17). Catalysed by 3-hydroxyacyl-CoA dehydrogenase / enoyl-CoA hydratase / 3-hydroxybutyryl-CoA epimerase: fadJ; 3-hydroxyacyl-CoA dehydrogenase / enoyl-CoA hydratase / 3-hydroxybutyryl-CoA epimerase / enoyl-CoA isomerase: fadB.
(7) (S)-3-Hydroxytetradecanoyl-CoA <=> 3-Oxotetradecanoyl-CoA. (S)-3-Hydroxytetradecanoyl-CoA + NAD+ <=> 3-Oxotetradecanoyl-CoA + NADH (R04739, EC 1.1.1.35). Catalysed by 3-hydroxyacyl-CoA dehydrogenase / enoyl-CoA hydratase / 3-hydroxybutyryl-CoA epimerase: fadJ; 3-hydroxyacyl-CoA dehydrogenase / enoyl-CoA hydratase / 3-hydroxybutyryl-CoA epimerase / enoyl-CoA isomerase: fadB.
(8) 3-Oxotetradecanoyl-CoA <=> Lauroyl-CoA + Acetyl-CoA. Lauroyl-CoA + Acetyl-CoA <=> CoA + 3-Oxotetradecanoyl-CoA (R03858, EC 2.3.1.16). Catalysed by acetyl-CoA acyltransferase: fadI, fadA.
(9) Lauroyl-CoA <=> 2-trans-Dodecenoyl-CoA. Lauroyl-CoA + FAD <=> 2-trans-Dodecenoyl-CoA + FADH2 (R03857, EC 1.3.8.7). Catalysed by acyl-CoA dehydrogenase: SeD_A0960.
(10) 2-trans-Dodecenoyl-CoA <=> (S)-3-Hydroxydodecanoyl-CoA. (S)-3-Hydroxydodecanoyl-CoA <=> 2-trans-Dodecenoyl-CoA + H2O (R04170, EC 4.2.1.17). Catalysed by 3-hydroxyacyl-CoA dehydrogenase / enoyl-CoA hydratase / 3-hydroxybutyryl-CoA epimerase: fadJ; 3-hydroxyacyl-CoA dehydrogenase / enoyl-CoA hydratase / 3-hydroxybutyryl-CoA epimerase / enoyl-CoA isomerase: fadB.
(11) (S)-3-Hydroxydodecanoyl-CoA <=> 3-Oxododecanoyl-CoA. (S)-3-Hydroxydodecanoyl-CoA + NAD+ <=> 3-Oxododecanoyl-CoA + NADH + H+ (R04741, EC 1.1.1.35). Catalysed by 3-hydroxyacyl-CoA dehydrogenase / enoyl-CoA hydratase / 3-hydroxybutyryl-CoA epimerase: fadJ; 3-hydroxyacyl-CoA dehydrogenase / enoyl-CoA hydratase / 3-hydroxybutyryl-CoA epimerase / enoyl-CoA isomerase: fadB.
(12) 3-Oxododecanoyl-CoA <=> Decanoyl-CoA + Acetyl-CoA. Decanoyl-CoA + Acetyl-CoA <=> CoA + 3-Oxododecanoyl-CoA (R04742, EC 2.3.1.16). Catalysed by acetyl-CoA acyltransferase: fadI, fadA.
(13) Decanoyl-CoA <=> trans-Dec-2-enoyl-CoA. Decanoyl-CoA + FAD <=> trans-Dec-2-enoyl-CoA + FADH2 (R04754, EC 1.3.8.7). Catalysed by acyl-CoA dehydrogenase: SeD_A0960.
(14) trans-Dec-2-enoyl-CoA <=> (S)-Hydroxydecanoyl-CoA. (S)-Hydroxydecanoyl-CoA <=> trans-Dec-2-enoyl-CoA + H2O (R04744, EC 4.2.1.17). Catalysed by 3-hydroxyacyl-CoA dehydrogenase / enoyl-CoA hydratase / 3-hydroxybutyryl-CoA epimerase: fadJ; 3-hydroxyacyl-CoA dehydrogenase / enoyl-CoA hydratase / 3-hydroxybutyryl-CoA epimerase / enoyl-CoA isomerase: fadB.
(15) (S)-Hydroxydecanoyl-CoA <=> 3-Oxodecanoyl-CoA. Reaction R04743. No gene is listed for this step.
(16) 3-Oxodecanoyl-CoA <=> Octanoyl-CoA + Acetyl-CoA. Octanoyl-CoA + Acetyl-CoA <=> CoA + 3-Oxodecanoyl-CoA (R03778, EC 2.3.1.16). Catalysed by acetyl-CoA acyltransferase: fadI, fadA.
(17) Octanoyl-CoA <=> trans-Oct-2-enoyl-CoA. Octanoyl-CoA + FAD <=> trans-Oct-2-enoyl-CoA + FADH2 (R03777, EC 1.3.8.7). Catalysed by acyl-CoA dehydrogenase: SeD_A0960.
(18) trans-Oct-2-enoyl-CoA <=> (S)-3-Hydroxyoctanoyl-CoA. (S)-3-Hydroxyoctanoyl-CoA <=> trans-Oct-2-enoyl-CoA + H2O (R04746, EC 4.2.1.17). Catalysed by 3-hydroxyacyl-CoA dehydrogenase / enoyl-CoA hydratase / 3-hydroxybutyryl-CoA epimerase: fadJ; 3-hydroxyacyl-CoA dehydrogenase / enoyl-CoA hydratase / 3-hydroxybutyryl-CoA epimerase / enoyl-CoA isomerase: fadB.
(19) (S)-3-Hydroxyoctanoyl-CoA <=> 3-Oxooctanoyl-CoA. (S)-3-Hydroxyoctanoyl-CoA + NAD+ <=> 3-Oxooctanoyl-CoA + NADH + H+ (R04745, EC 1.1.1.35). Catalysed by 3-hydroxyacyl-CoA dehydrogenase / enoyl-CoA hydratase / 3-hydroxybutyryl-CoA epimerase: fadJ; 3-hydroxyacyl-CoA dehydrogenase / enoyl-CoA hydratase / 3-hydroxybutyryl-CoA epimerase / enoyl-CoA isomerase: fadB.
(20) 3-Oxooctanoyl-CoA <=> Hexanoyl-CoA + Acetyl-CoA. Hexanoyl-CoA + Acetyl-CoA <=> CoA + 3-Oxooctanoyl-CoA (R04747, EC 2.3.1.16). Catalysed by acetyl-CoA acyltransferase: fadI, fadA.
(21) Hexanoyl-CoA <=> trans-Hex-2-enoyl-CoA. Hexanoyl-CoA + FAD <=> trans-Hex-2-enoyl-CoA + FADH2 (R04751, EC 1.3.8.7). Catalysed by acyl-CoA dehydrogenase: SeD_A0960.
(22) trans-Hex-2-enoyl-CoA <=> (S)-Hydroxyhexanoyl-CoA. (S)-Hydroxyhexanoyl-CoA <=> trans-Hex-2-enoyl-CoA + H2O (R04749, EC 4.2.1.17). Catalysed by 3-hydroxyacyl-CoA dehydrogenase / enoyl-CoA hydratase / 3-hydroxybutyryl-CoA epimerase: fadJ; 3-hydroxyacyl-CoA dehydrogenase / enoyl-CoA hydratase / 3-hydroxybutyryl-CoA epimerase / enoyl-CoA isomerase: fadB.
(23) (S)-Hydroxyhexanoyl-CoA <=> 3-Oxohexanoyl-CoA. (S)-Hydroxyhexanoyl-CoA + NAD+ <=> 3-Oxohexanoyl-CoA + NADH + H+ (R04748, EC 1.1.1.35). Catalysed by 3-hydroxyacyl-CoA dehydrogenase / enoyl-CoA hydratase / 3-hydroxybutyryl-CoA epimerase: fadJ; 3-hydroxyacyl-CoA dehydrogenase / enoyl-CoA hydratase / 3-hydroxybutyryl-CoA epimerase / enoyl-CoA isomerase: fadB.
(24) 3-Oxohexanoyl-CoA <=> Butanoyl-CoA + Acetyl-CoA. Acetyl-CoA + Butanoyl-CoA <=> CoA + 3-Oxohexanoyl-CoA (R01177, EC 2.3.1.16, 2.3.1.9). Catalysed by acetyl-CoA C-acetyltransferase: SeD_A3352; acetyl-CoA acyltransferase: fadI, fadA.
(25) Butanoyl-CoA <=> Crotonoyl-CoA. Butanoyl-CoA + FAD <=> FADH2 + Crotonoyl-CoA (R01175, EC 1.3.8.7). Catalysed by acyl-CoA dehydrogenase: SeD_A0960.
(26) Crotonoyl-CoA <=> (S)-3-Hydroxybutanoyl-CoA. (S)-3-Hydroxybutanoyl-CoA <=> Crotonoyl-CoA + H2O (R03026, EC 4.2.1.17). Catalysed by 3-hydroxyacyl-CoA dehydrogenase / enoyl-CoA hydratase / 3-hydroxybutyryl-CoA epimerase: fadJ; 3-hydroxyacyl-CoA dehydrogenase / enoyl-CoA hydratase / 3-hydroxybutyryl-CoA epimerase / enoyl-CoA isomerase: fadB.
(27) (S)-3-Hydroxybutanoyl-CoA <=> Acetoacetyl-CoA. (S)-3-Hydroxybutanoyl-CoA + NAD+ <=> Acetoacetyl-CoA + NADH + H+ (R01975, EC 1.1.1.35). Catalysed by 3-hydroxyacyl-CoA dehydrogenase / enoyl-CoA hydratase / 3-hydroxybutyryl-CoA epimerase: fadJ; 3-hydroxyacyl-CoA dehydrogenase / enoyl-CoA hydratase / 3-hydroxybutyryl-CoA epimerase / enoyl-CoA isomerase: fadB.
(28) Acetoacetyl-CoA <=> Acetyl-CoA. 2 Acetyl-CoA <=> CoA + Acetoacetyl-CoA (R00238, EC 2.3.1.16, 2.3.1.9). Catalysed by acetyl-CoA C-acetyltransferase: SeD_A3352; acetyl-CoA acyltransferase: fadI, fadA.

[Reaction sequence 3 (genes listed for only part of it)]
(1) GTP <=> Formamidopyrimidine nucleoside triphosphate. GTP + H2O <=> Formamidopyrimidine nucleoside triphosphate (R00428, EC 3.5.4.16). Catalysed by GTP cyclohydrolase IA: folE (SeD_A2542).
(2) Formamidopyrimidine nucleoside triphosphate <=> 2,5-Diaminopyrimidine nucleoside triphosphate. Formamidopyrimidine nucleoside triphosphate + H2O <=> 2,5-Diaminopyrimidine nucleoside triphosphate + Formate (R05046, EC 3.5.4.16). Catalysed by GTP cyclohydrolase IA: folE.
(3) 2,5-Diaminopyrimidine nucleoside triphosphate <=> 2,5-Diamino-6-(5'-triphosphoryl-3',4'-trihydroxy-2'-oxopentyl)-amino-4-oxopyrimidine (R05048, EC 3.5.4.16). Catalysed by GTP cyclohydrolase IA: folE.
(4) 2,5-Diamino-6-(5'-triphosphoryl-3',4'-trihydroxy-2'-oxopentyl)-amino-4-oxopyrimidine <=> 7,8-Dihydroneopterin 3'-triphosphate. 7,8-Dihydroneopterin 3'-triphosphate + H2O <=> 2,5-Diamino-6-(5'-triphosphoryl-3',4'-trihydroxy-2'-oxopentyl)-amino-4-oxopyrimidine (R04639, EC 3.5.4.16). Catalysed by GTP cyclohydrolase IA: folE.
(5) 7,8-Dihydroneopterin 3'-triphosphate <=> Dihydroneopterin phosphate. 7,8-Dihydroneopterin 3'-triphosphate + H2O <=> Dihydroneopterin phosphate + Diphosphate (R04638, EC 3.6.1.67). Catalysed by dihydroneopterin triphosphate diphosphatase: nudB (SeD_A1347).
(6) Dihydroneopterin phosphate <=> 7,8-Dihydroneopterin. Reaction R04621. No gene is listed for this step.
(7) 7,8-Dihydroneopterin <=> 6-(Hydroxymethyl)-7,8-dihydropterin. 7,8-Dihydroneopterin <=> Glycolaldehyde + 6-(Hydroxymethyl)-7,8-dihydropterin (R03504, EC 4.1.2.25). Catalysed by 7,8-dihydroneopterin aldolase/epimerase/oxygenase: folB (SeD_A3562).
(8) 6-(Hydroxymethyl)-7,8-dihydropterin <=> 6-Hydroxymethyl-7,8-dihydropterin diphosphate. ATP + 6-(Hydroxymethyl)-7,8-dihydropterin <=> AMP + 6-Hydroxymethyl-7,8-dihydropterin diphosphate (R03503, EC 2.7.6.3). Catalysed by 2-amino-4-hydroxy-6-hydroxymethyldihydropteridine diphosphokinase: folK (SeD_A0199).
(9) From the product of step 7: 6-(Hydroxymethyl)-7,8-dihydropterin <=> Dihydropteroate. 6-(Hydroxymethyl)-7,8-dihydropterin + 4-Aminobenzoate <=> Dihydropteroate + H2O (R03066, EC 2.5.1.15). Catalysed by dihydropteroate synthase: folP (SeD_A3653).
(10) From the product of step 8: 6-Hydroxymethyl-7,8-dihydropterin diphosphate <=> Dihydropteroate. 6-Hydroxymethyl-7,8-dihydropterin diphosphate + 4-Aminobenzoate <=> Diphosphate + Dihydropteroate (R03067, EC 2.5.1.15). Catalysed by dihydropteroate synthase: folP.
(11) Dihydropteroate <=> Dihydrofolate. ATP + Dihydropteroate + L-Glutamate <=> ADP + Orthophosphate + Dihydrofolate (R02237, EC 6.3.2.12, 6.3.2.17). Catalysed by dihydrofolate synthase / folylpolyglutamate synthase: folC (SeD_A2716).
(12) Dihydrofolate <=> Tetrahydrofolate. Tetrahydrofolate + NAD+ <=> Dihydrofolate + NADH + H+ (R00936, EC 1.5.1.3). Catalysed by dihydrofolate reductase: folA (SeD_A0091). Alternatively: Tetrahydrofolate + NADP+ <=> Dihydrofolate + NADPH + H+ (R00939, EC 1.5.1.3). Catalysed by dihydrofolate reductase: folA.

[Reaction sequence 4]
(1) 5-Phospho-alpha-D-ribose 1-diphosphate + L-Glutamine <=> 5-Phosphoribosylamine. 5-Phosphoribosylamine + Diphosphate + L-Glutamate <=> L-Glutamine + 5-Phospho-alpha-D-ribose 1-diphosphate + H2O (R01072, EC 2.4.2.14). Catalysed by amidophosphoribosyltransferase: purF (SeD_A2713).
(2) 5-Phosphoribosylamine <=> 5'-Phosphoribosylglycinamide. ATP + 5-Phosphoribosylamine + Glycine <=> ADP + Orthophosphate + 5'-Phosphoribosylglycinamide (R04144, EC 6.3.4.13). Catalysed by phosphoribosylamine---glycine ligase: purD (SeD_A4582).
(3) 5'-Phosphoribosylglycinamide <=> 5'-Phosphoribosyl-N-formylglycinamide. 10-Formyltetrahydrofolate + 5'-Phosphoribosylglycinamide <=> Tetrahydrofolate + 5'-Phosphoribosyl-N-formylglycinamide (R04325, EC 2.1.2.2). Catalysed by phosphoribosylglycinamide formyltransferase 1: purN (SeD_A2869). Alternatively: Formate + ATP + 5'-Phosphoribosylglycinamide <=> ADP + Orthophosphate + 5'-Phosphoribosyl-N-formylglycinamide (R06974, EC 6.3.1.21). Catalysed by phosphoribosylglycinamide formyltransferase 2: purT (SeD_A1366).
(4) 5'-Phosphoribosyl-N-formylglycinamide <=> 2-(Formamido)-N1-(5'-phosphoribosyl)acetamidine. ATP + 5'-Phosphoribosyl-N-formylglycinamide + L-Glutamine + H2O <=> ADP + Orthophosphate + 2-(Formamido)-N1-(5'-phosphoribosyl)acetamidine + L-Glutamate (R04463, EC 6.3.5.3). Catalysed by phosphoribosylformylglycinamidine synthase: purL (SeD_A2943).
(5) 2-(Formamido)-N1-(5'-phosphoribosyl)acetamidine <=> Aminoimidazole ribotide. ATP + 2-(Formamido)-N1-(5'-phosphoribosyl)acetamidine <=> ADP + Orthophosphate + Aminoimidazole ribotide (R04208, EC 6.3.3.1). Catalysed by phosphoribosylformylglycinamidine cyclo-ligase: purM (SeD_A2868).
(6) Aminoimidazole ribotide <=> 5-Carboxyamino-1-(5-phospho-D-ribosyl)imidazole. ATP + Aminoimidazole ribotide + HCO3- <=> ADP + Orthophosphate + 5-Carboxyamino-1-(5-phospho-D-ribosyl)imidazole (R07404, EC 6.3.4.18). Catalysed by 5-(carboxyamino)imidazole ribonucleotide synthase: purK (SeD_A0581).
(7) 5-Carboxyamino-1-(5-phospho-D-ribosyl)imidazole <=> 1-(5-Phospho-D-ribosyl)-5-amino-4-imidazolecarboxylate (R07405, EC 5.4.99.18). Catalysed by 5-(carboxyamino)imidazole ribonucleotide mutase: purE (SeD_A0582).
(8) 1-(5-Phospho-D-ribosyl)-5-amino-4-imidazolecarboxylate <=> 1-(5'-Phosphoribosyl)-5-amino-4-(N-succinocarboxamide)-imidazole. ATP + 1-(5-Phospho-D-ribosyl)-5-amino-4-imidazolecarboxylate + L-Aspartate <=> ADP + Orthophosphate + 1-(5'-Phosphoribosyl)-5-amino-4-(N-succinocarboxamide)-imidazole (R04591, EC 6.3.2.6). Catalysed by phosphoribosylaminoimidazole-succinocarboxamide synthase: purC (SeD_A2853).
(9) 1-(5'-Phosphoribosyl)-5-amino-4-(N-succinocarboxamide)-imidazole <=> 1-(5'-Phosphoribosyl)-5-amino-4-imidazolecarboxamide. 1-(5'-Phosphoribosyl)-5-amino-4-(N-succinocarboxamide)-imidazole <=> Fumarate + 1-(5'-Phosphoribosyl)-5-amino-4-imidazolecarboxamide (R04559, EC 4.3.2.2). Catalysed by adenylosuccinate lyase: purB (SeD_A2134).
(10) 1-(5'-Phosphoribosyl)-5-amino-4-imidazolecarboxamide <=> 1-(5'-Phosphoribosyl)-5-formamido-4-imidazolecarboxamide. 10-Formyltetrahydrofolate + 1-(5'-Phosphoribosyl)-5-amino-4-imidazolecarboxamide <=> Tetrahydrofolate + 1-(5'-Phosphoribosyl)-5-formamido-4-imidazolecarboxamide (R04560, EC 2.1.2.3). Catalysed by phosphoribosylaminoimidazolecarboxamide formyltransferase / IMP cyclohydrolase: purH (SeD_A4583).
(11) 1-(5'-Phosphoribosyl)-5-formamido-4-imidazolecarboxamide <=> IMP. IMP + H2O <=> 1-(5'-Phosphoribosyl)-5-formamido-4-imidazolecarboxamide (R01127, EC 3.5.4.10). Catalysed by phosphoribosylaminoimidazolecarboxamide formyltransferase / IMP cyclohydrolase: purH.

[Reaction sequence 5]
(1) Acetyl-CoA + Oxaloacetate <=> Citrate. Citrate + CoA <=> Acetyl-CoA + H2O + Oxaloacetate (R00351, EC 2.3.3.1, 2.3.3.5). Catalysed by citrate synthase: gltA (SeD_A0825); 2-methylcitrate synthase: prpC (SeD_A0401).
(2) Citrate <=> Isocitrate. Citrate <=> cis-Aconitate + H2O (R01325, EC 4.2.1.3). Catalysed by aconitate hydratase 2 / 2-methylisocitrate dehydratase: acnB (SeD_A0172); aconitate hydratase A / 2-methylisocitrate dehydratase: acnA (SeD_A1618). Then: Isocitrate <=> cis-Aconitate + H2O (R01900, EC 4.2.1.3). Catalysed by aconitate hydratase 2 / 2-methylisocitrate dehydratase: acnB; aconitate hydratase A / 2-methylisocitrate dehydratase: acnA. Alternatively: Citrate <=> Isocitrate (R01324, EC 4.2.1.3). Catalysed by aconitate hydratase 2 / 2-methylisocitrate dehydratase: acnB; aconitate hydratase A / 2-methylisocitrate dehydratase: acnA.
(3) Isocitrate <=> 2-Oxoglutarate. Isocitrate + NADP+ <=> Oxalosuccinate + NADPH + H+ (R01899, EC 1.1.1.42). Catalysed by isocitrate dehydrogenase: icd (SeD_A2128). Then: Oxalosuccinate <=> 2-Oxoglutarate + CO2 (R00268, EC 1.1.1.42). Catalysed by isocitrate dehydrogenase: icd. Alternatively: Isocitrate + NADP+ <=> 2-Oxoglutarate + CO2 + NADPH + H+ (R00267, EC 1.1.1.42). Catalysed by isocitrate dehydrogenase: icd.
(4) 2-Oxoglutarate + Enzyme N6-(lipoyl)lysine => [Dihydrolipoyllysine-residue succinyltransferase] S-succinyldihydrolipoyllysine. 2-Oxoglutarate + Thiamin diphosphate <=> 3-Carboxy-1-hydroxypropyl-ThPP + CO2 (R00621, EC 1.2.4.2). Catalysed by 2-oxoglutarate dehydrogenase E1 component: sucA (SeD_A0830). Then: 3-Carboxy-1-hydroxypropyl-ThPP + Enzyme N6-(lipoyl)lysine <=> [Dihydrolipoyllysine-residue succinyltransferase] S-succinyldihydrolipoyllysine + Thiamin diphosphate (R03316, EC 1.2.4.2). Catalysed by 2-oxoglutarate dehydrogenase E1 component: sucA. Alternatively: 2-Oxoglutarate + Enzyme N6-(lipoyl)lysine <=> [Dihydrolipoyllysine-residue succinyltransferase] S-succinyldihydrolipoyllysine + CO2 (R01700, EC 1.2.4.2). Catalysed by 2-oxoglutarate dehydrogenase E1 component: sucA.
(5) [Dihydrolipoyllysine-residue succinyltransferase] S-succinyldihydrolipoyllysine => Succinyl-CoA + Enzyme N6-(dihydrolipoyl)lysine. Succinyl-CoA + Enzyme N6-(dihydrolipoyl)lysine <=> CoA + [Dihydrolipoyllysine-residue succinyltransferase] S-succinyldihydrolipoyllysine (R02570, EC 2.3.1.61). Catalysed by 2-oxoglutarate dehydrogenase E2 component (dihydrolipoamide succinyltransferase): sucB (SeD_A0831).
(6) Enzyme N6-(dihydrolipoyl)lysine <=> Enzyme N6-(lipoyl)lysine. Enzyme N6-(dihydrolipoyl)lysine + NAD+ <=> Enzyme N6-(lipoyl)lysine + NADH + H+ (R07618, EC 1.8.1.4). Catalysed by dihydrolipoyl dehydrogenase: lpdA (SeD_A0167).
(7) Succinyl-CoA <=> Succinate. ATP + Succinate + CoA <=> ADP + Orthophosphate + Succinyl-CoA (R00405, EC 6.2.1.5). Catalysed by succinyl-CoA synthetase alpha subunit: SeD_A0833; succinyl-CoA synthetase beta subunit: sucC (SeD_A0832).

Name of this pathway: Metabolic pathways - Salmonella enterica subsp. enterica serovar Dublin
KEGG pathway sed01100
Class: Pathway map
